Lysine biosynthesis in Desulfuromonas soudanensis
Subsystem of KBase model GCF_001278055.1, a genome-scale metabolic model of Desulfuromonas soudanensis. It holds 8 reactions and 5 genes.
The model file names no subsystems; reactions are grouped by the subsystem or pathway that their identifiers have in BiGG, VMH, KEGG or MetaCyc, so a group may be only a fragment of its pathway.

reaction | equation | compartment | EC | gene rule | PMID
rxn01974_c0: LL-2,6-Diaminoheptanedioate 2-epimerase | LL-2,6-Diaminopimelate <-> meso-2,6-Diaminopimelate | cytosol | 5.1.1.7 | DSOUD_RS15445 | -
rxn02011_c0: UDP-N-acetylmuramoyl-L-alanyl-D-glutamate:(L)-meso-2,6-diaminoheptanedioate gamma-ligase (ADP-forming) | ATP + meso-2,6-Diaminopimelate + UDP-N-acetylmuramoyl-L-alanyl-D-glutamate -> ADP + Phosphate + H+ + UDP-N-acetylmuramoyl-L-alanyl-D-gamma-glutamyl-meso-2-6-diaminopimelate | cytosol | 6.3.2.13 | DSOUD_RS14345 | -
rxn03164_c0: UDP-N-acetylmuramoyl-L-alanyl-D-glutamyl-meso-2,6-diaminoheptanedioate:D-alanyl-D-alanine ligase(ADP-forming) | ATP + Ala-Ala + UDP-N-acetylmuramoyl-L-alanyl-D-gamma-glutamyl-meso-2-6-diaminopimelate -> ADP + Phosphate + H+ + UDP-N-acetylmuramoyl-L-alanyl-D-glutamyl-6-carboxy-L-lysyl-D-alanyl- D-alanine | cytosol | 6.3.2.10, 6.3.2.15 | - | -
rxn00313_c0: meso-2,6-diaminoheptanedioate carboxy-lyase (L-lysine-forming) | H+ + meso-2,6-Diaminopimelate -> CO2 + L-Lysine | cytosol | 4.1.1.20 | DSOUD_RS03805 | -
rxn03012_c0: rxn03012 | L-2-Amino-6-oxopimelate -> H2O + H+ + tetrahydrodipicolinate | cytosol | 3.5.99.- | - | -
rxn07441_c0: LL-2,6-diaminoheptanedioate:2-oxoglutarate aminotransferase | 2-Oxoglutarate + LL-2,6-Diaminopimelate <-> H2O + L-Glutamate + H+ + tetrahydrodipicolinate | cytosol | 2.6.1.83 | DSOUD_RS04485 | -
rxn00202_c0: acetyl-CoA:2-oxoglutarate C-acetyltransferase (thioester-hydrolysing, carboxymethyl forming) | H2O + Acetyl-CoA + 2-Oxoglutarate -> CoA + H+ + Homocitrate | cytosol | 2.3.3.14, 4.1.3.21 | DSOUD_RS12305 | -
rxn02929_c0: 2,3,4,5-Tetrahydrodipicolinate:NADP+ oxidoreductase | NADPH + H+ + Dihydrodipicolinate -> NADP + tetrahydrodipicolinate | cytosol | 1.3.1.26 | - | -

Genes: DSOUD_RS15445, DSOUD_RS14345, DSOUD_RS03805, DSOUD_RS04485, DSOUD_RS12305